One subsystem of bin_007 (David-Lee86/min-com-choc), a genome-scale metabolic model of an organism or community that the file does not name: 10 reactions and 12 genes.

1. 1-(5-Phospho-D-ribosyl)-ATP:pyrophosphate phosphoribosyl-transferase
   1-(5-phospho-β-D-ribosyl)-ATP + diphosphate <-> ATP + 5-phospho-α-D-ribose 1-diphosphate  (cytosol)
   Genes: bin_007_contig12_123620_124483_+

2. Phosphoribosyl-ATP pyrophosphohydrolase
   1-(5-phospho-β-D-ribosyl)-ATP + H2O -> 1-(5-phospho-β-D-ribosyl)-AMP + diphosphate + H+  (cytosol)
   Genes: bin_007_contig12_130496_130864_+

3. 1-(5-phospho-D-ribosyl)-AMP 1,6-hydrolase
   1-(5-phospho-β-D-ribosyl)-AMP + H2O -> 1-(5-phospho-β-D-ribosyl)-5-[(5-phosphoribosylamino)methylideneamino]imidazole-4-carboxamide  (cytosol)
   Genes: bin_007_contig12_130496_130864_+

4. N-(5'-Phospho-D-ribosylformimino)-5-amino-1-
   1-(5-phospho-β-D-ribosyl)-5-[(5-phosphoribosylamino)methylideneamino]imidazole-4-carboxamide -> phosphoribulosylformimino-AICAR-phosphate  (cytosol)
   Genes: bin_007_contig12_128775_129257_+

5. imidazoleglycerol-phosphate synthase
   phosphoribulosylformimino-AICAR-phosphate + L-glutamine -> H+ + L-glutamate + D-erythro-1-(imidazol-4-yl)-glycerol 3-phosphate + 5-amino-1-(5-phospho-D-ribosyl)imidazole-4-carboxamide  (cytosol)
   Genes: (bin_007_contig12_129793_130176_+) or (bin_007_contig12_129652_129780_+)

6. D-erythro-1-(Imidazol-4-yl)glycerol 3-phosphate hydro-lyase
   D-erythro-1-(imidazol-4-yl)-glycerol 3-phosphate -> 3-(imidazol-4-yl)-2-oxopropyl phosphate + H2O  (cytosol)
   Genes: bin_007_contig12_127000_127863_+

7. 5-Amino-2-oxopentanoate:2-oxoglutarate aminotransferase
   L-histidinol phosphate + 2-oxoglutarate <-> 3-(imidazol-4-yl)-2-oxopropyl phosphate + L-glutamate  (cytosol)
   Genes: (bin_007_contig12_125902_126522_+) or (bin_007_contig5_77778_78092_-) or (bin_007_contig5_78504_78962_-) or (bin_007_contig5_78159_78404_-) or (bin_007_contig12_126519_126965_+)

8. L-Histidinol-phosphate phosphohydrolase
   L-histidinol phosphate + H2O -> histidinol + phosphate  (cytosol)
   Genes: (bin_007_contig14_192948_193580_+) or (bin_007_contig12_127000_127863_+)

9. L-Histidinol:NAD+ oxidoreductase
   histidinol + NAD+ <-> H+ + histidinal + NADH  (cytosol)

10. L-Histidinal:NAD+ oxidoreductase
   histidinal + NAD+ + H2O -> 2 H+ + L-histidine + NADH  (cytosol)

Genes: bin_007_contig12_129793_130176_+, bin_007_contig12_129652_129780_+, bin_007_contig12_128775_129257_+, bin_007_contig12_127000_127863_+, bin_007_contig12_123620_124483_+, bin_007_contig12_130496_130864_+, bin_007_contig14_192948_193580_+, bin_007_contig12_125902_126522_+, bin_007_contig5_77778_78092_-, bin_007_contig5_78504_78962_-, bin_007_contig5_78159_78404_-, bin_007_contig12_126519_126965_+

Subsystem: L-histidine biosynthesis